Methionine Metabolism in an organism or community that the file does not name
Subsystem of CP024478 (sDiegoMart/coralme), a genome-scale metabolic model of an organism or community that the file does not name. It holds 11 reactions and 13 genes.
The model file names no subsystems; reactions are grouped by the subsystem or pathway that their identifiers have in BiGG, VMH, KEGG or MetaCyc, so a group may be only a fragment of its pathway.

1. Adenosylhomocysteinase, EC 3.3.1.1
   H2O + S-Adenosyl-L-homocysteine ⇌ Adenosine + L-Homocysteine  (cytosol)
   Genes: G_PA14_05620 [CS390_02265]

2. Methionine synthase, EC 2.1.1.13, 2.1.1.14
   5-Methyltetrahydrofolate + L-Homocysteine → H+ + L-Methionine + 5,6,7,8-Tetrahydrofolate  (cytosol)
   Genes: G_PA14_40670 [CS390_11515] or G_PA14_39590 [CS390_19205]

3. Methionine adenosyltransferase, EC 2.5.1.6
   ATP + H2O + L-Methionine → Phosphate + Diphosphate + S-Adenosyl-L-methionine  (cytosol)
   Genes: G_PA14_07090 [CS390_02310]

4. Methionine oxidation (spontaneous)
   Hydrogen peroxide + L-Methionine → H2O + L-Methionine Sulfoxide  (cytosol)
   Genes: G_PA_s0001 [PA_s0001]

5. L-methionine-S-oxide reductase, EC 1.8.4.13, 1.8.4.14, 1.8.4.11
   Reduced thioredoxin + L-Methionine Sulfoxide → H2O + L-Methionine + Oxidized thioredoxin  (cytosol)
   Genes: ((G_PA14_66330 [CS390_22605] or G_PA14_27570 [CS390_17595]) and G_PA14_69200 [CS390_01275]) or ((G_PA14_66330 [CS390_22605] or G_PA14_27570 [CS390_17595]) and G_PA14_11340 [CS390_21755])

6. Methionine oxidation 2 (spontaneous)
   Hydrogen peroxide + L-Methionine → H2O + L-methionine-R-sulfoxide  (cytosol)
   Genes: G_PA_s0001 [PA_s0001]

7. L-methionine-R-sulfoxide reductase, EC 1.8.4.14, 1.8.4.11
   Reduced thioredoxin + L-methionine-R-sulfoxide → H2O + L-Methionine + Oxidized thioredoxin  (cytosol)
   Genes: ((G_PA14_66330 [CS390_22605] or G_PA14_27570 [CS390_17595]) and G_PA14_69200 [CS390_01275]) or ((G_PA14_66330 [CS390_22605] or G_PA14_27570 [CS390_17595]) and G_PA14_11340 [CS390_21755])

8. Homoserine O trans acetylase, EC 2.3.1.31
   Acetyl-CoA + L-Homoserine ⇌ CoA + O Acetyl L homoserine  (cytosol)
   Genes: G_PA14_05080 [CS390_01645] and G_PA14_05070 [CS390_01640]

9. O acetylhomoserine  thiol  lyase, EC 2.5.1.49, 2.5.1.-
   O Acetyl L homoserine + Hydrogen sulfide → H+ + Acetate + L-Homocysteine  (cytosol)
   Genes: G_PA14_66440 [CS390_10125] or G_PA14_23930 [CS390_17230]

10. O-succinylhomoserine lyase (L-cysteine), EC 2.5.1.48, 2.5.1.-
   L-Cysteine + O-Succinyl-L-homoserine → H+ + Succinate + L-Cystathionine  (cytosol)
   Genes: G_PA14_23930 [CS390_17230]

11. O succinylhomoserine lyase  elimination   reversible, EC 2.5.1.48, 4.2.99.9, 4.3.1.-, 2.5.1.-
   H2O + O-Succinyl-L-homoserine → Ammonium + H+ + 2-Oxobutanoate + Succinate  (cytosol)
   Genes: G_PA14_23930 [CS390_17230]